B22L (wtscott31/megasphaera-mjr8396c-gem): acrylonitrile degradation I
Organism: an organism or community that the file does not name
8 reactions and 1 gene.

- H2O + Acetamide -> NH3 + Acetate in the cytosol. Acetamide amidohydrolase (EC 3.5.1.4), encoded by NZ_CP007443_1_1569.
- H2O + H+ + 2-Phenylacetamide -> NH3 + PACT in the cytosol. 2-phenylacetamide amidohydrolase (EC 3.5.1.4), encoded by NZ_CP007443_1_1569.
- H2O + Indole-3-acetamide -> NH3 + Indoleacetate in the cytosol. Indole-3-acetamide amidohydrolase (EC 3.5.1.4), encoded by NZ_CP007443_1_1569.
- H2O + 4-Guanidinobutanamide -> NH3 + 4-Guanidinobutanoate in the cytosol. 4-Guanidinobutanamide amidohydrolase (EC 3.5.1.4), encoded by NZ_CP007443_1_1569.
- H2O + Acrylamide -> NH3 + Acrylate in the cytosol. AMID5 (EC 3.5.1.4), encoded by NZ_CP007443_1_1569.
- H2O + Benzamide -> NH3 + Benzoate in the cytosol. Acylamide aminohydrolase (EC 3.5.1.4), encoded by NZ_CP007443_1_1569.
- H2O + Monocarboxylic acid amide -> NH3 + Carboxylic acid in the cytosol. Monocarboxylic acid amide amidohydrolase (EC 3.5.1.4), encoded by NZ_CP007443_1_1569.
- H2O + Nicotinamide -> NH3 + Niacin in the cytosol. Nicotinamidase (EC 3.5.1.4), encoded by NZ_CP007443_1_1569.